One subsystem of SRR22360830_bin.16 (ParkinsonLab/Chicken_microbiome), a genome-scale metabolic model of an organism or community that the file does not name: 7 reactions and 1 gene.

1. AMP:diphosphate phospho-D-ribosyltransferase, EC 2.4.2.8
   PRPP + Adenine => PPi + H+ + AMP  (cytosol)
   Genes: k141_41367_1468_2001

2. IMP:diphosphate phospho-D-ribosyltransferase, EC 2.4.2.8
   PRPP + HYXN => PPi + H+ + IMP  (cytosol)
   Genes: k141_41367_1468_2001

3. GMP:diphosphate 5-phospho-alpha-D-ribosyltransferase, EC 2.4.2.8
   PRPP + Guanine => PPi + H+ + GMP  (cytosol)
   Genes: k141_41367_1468_2001

4. XMP:pyrophosphate phosphoribosyltransferase, EC 2.4.2.8
   PRPP + XAN => PPi + H+ + XMP  (cytosol)
   Genes: k141_41367_1468_2001

5. 6-thioinosine 5'-monophosphate:diphosphate phospho-D-ribosyltransferase, EC 2.4.2.8
   PRPP + Mercaptopurine <=> PPi + 6-Thioinosine 5'-monophosphate  (cytosol)
   Genes: k141_41367_1468_2001

6. 6-methylthiopurine 5'-monophosphate ribonucleotide:diphosphate phospho-D-ribosyltransferase, EC 2.4.2.8
   PRPP + 6-Methylmercaptopurine => PPi + 6-Methylthioinosine-5'-monophosphate  (cytosol)
   Genes: k141_41367_1468_2001

7. 6-thioguanosine monophosphate:diphosphate phospho-D-ribosyltransferase, EC 2.4.2.8
   PRPP + Thioguanine <=> PPi + 6-Thioguanosine monophosphate  (cytosol)
   Genes: k141_41367_1468_2001

Subsystem: guanine and guanosine salvage